BiGGr 562_5742: Glutamate metabolism
Organism: Escherichia coli (genome 562.5742)
4 reactions and 6 genes.
The model file names no subsystems; reactions are grouped by the subsystem or pathway that their identifiers have in BiGG, VMH, KEGG or MetaCyc, so a group may be only a fragment of its pathway.

- L-glutamine + H2O => L-glutamate(1-) + ammonium in the periplasm. glutaminase (EC 1.4.1.13, 1.4.7.1, 3.5.1.2), encoded by MNFGAFFD_03831.
- L-glutamate(1-) + hydron => gamma-aminobutyric acid + CO2 in the cytosol. Glutamate Decarboxylase (EC 4.1.1.15), encoded by MNFGAFFD_04452 or MNFGAFFD_02264.
- 2-oxoglutarate(2-) + L-glutamine + hydron + NADPH(4-) => 2 L-glutamate(1-) + NADP(3-) in the cytosol. glutamate synthase (NADPH) (EC 1.4.1.13), encoded by MNFGAFFD_04170 and MNFGAFFD_04169.
- ATP(4-) + L-glutamate(1-) + ammonium => ADP(3-) + L-glutamine + hydron + phosphate in the cytosol. glutamine synthetase (EC 6.3.1.2), encoded by MNFGAFFD_00192.